Glycerolipid metabolism in Saccharomyces cerevisiae S288C (part 1 of 2)
Subsystem of The Consensus Genome-Scale Metabolic Model of Yeast (hongzhonglu/digital_cell_course), a genome-scale metabolic model of Saccharomyces cerevisiae S288C. It holds 219 reactions and 26 genes.

1. alcohol dehydrogenase (glycerol, NADP) (r_0164), EC 1.1.1.-, 1.1.1.21
   D-glyceraldehyde + H+ + NADPH -> glycerol + NADP(+)  (cytoplasm)
   Genes: YPR1 or GRE3
   Evidence: PMID 12210903

2. glycerol dehydrogenase (NADP-dependent) (r_0487), EC 1.1.1.156
   glycerol + NADP(+) -> glycerone + H+ + NADPH  (cytoplasm)
   Genes: GCY1
   Evidence: PMID 11113971

3. dihydroxyacetone kinase (r_0354), EC 2.7.1.28, 2.7.1.29
   ATP + glycerone -> ADP + dihydroxyacetone phosphate + H+  (cytoplasm)
   Genes: DAK2 or DAK1

4. glycerol-3-phosphatase (r_0489), EC 3.1.3.21
   glycerol 3-phosphate + H2O -> glycerol + phosphate  (cytoplasm)
   Genes: GPP2 or GPP1

5. glycerol-3-phosphate acyltransferase (16:0), ER membrane (r_2308), EC 2.3.1.15, 2.3.1.42
   2 H+ + palmitoyl-CoA + glycerol 3-phosphate -> CoA + 1-acyl-sn-glycerol 3-phosphate (16:0)  (endoplasmic reticulum membrane)
   Genes: SCT1 or GPT2
   Evidence: PMID 22345606
   Note: model.S(1281,1000) curated (PR #222)

6. 1-acyl-sn-glycerol-3-phosphate acyltransferase (1-16:0, 2-16:1), ER membrane (r_2332), EC 2.3.1.23, 2.3.1.51
   palmitoleoyl-CoA(4-) + 1-acyl-sn-glycerol 3-phosphate (16:0) -> CoA + phosphatidate (1-16:0, 2-16:1)  (endoplasmic reticulum membrane)
   Genes: ALE1
   Evidence: PMID 22345606

7. PA phosphatase (1-16:0, 2-16:1), ER membrane (r_2344), EC 3.1.3.4
   H2O + phosphatidate (1-16:0, 2-16:1) -> 2 H+ + phosphate + diglyceride (1-16:0, 2-16:1)  (endoplasmic reticulum membrane)
   Genes: PAH1
   Evidence: PMID 22345606
   Note: model.S(1281,1036) curated (PR #222)

8. diacylglycerol acyltransferase (1-16:0, 2-16:1, 3-16:0), ER membrane (r_2368), EC 2.3.1.20, 2.3.1.22, 2.3.1.26
   palmitoyl-CoA + diglyceride (1-16:0, 2-16:1) -> CoA + triglyceride (1-16:0, 2-16:1, 3-16:0)  (endoplasmic reticulum membrane)
   Genes: ARE1 or ARE2 or DGA1
   Evidence: PMID 22345606

9. diacylglycerol acyltransferase (1-16:0, 2-16:1, 3-16:1), ER membrane (r_2376), EC 2.3.1.20, 2.3.1.22, 2.3.1.26
   palmitoleoyl-CoA(4-) + diglyceride (1-16:0, 2-16:1) -> CoA + triglyceride (1-16:0, 2-16:1, 3-16:1)  (endoplasmic reticulum membrane)
   Genes: ARE1 or ARE2 or DGA1
   Evidence: PMID 22345606

10. PC (1-18:1, 2-16:1) diacylglycerol (1-16:0, 2-16:1) acyltransferase, ER membrane (r_2951), EC 2.3.1.158
   diglyceride (1-16:0, 2-16:1) + phosphatidylcholine (1-18:1, 2-16:1) <-> triglyceride (1-16:0, 2-16:1, 3-16:1) + 1-acylglycerophosphocholine (18:1)  (endoplasmic reticulum membrane)
   Genes: LRO1
   Evidence: PMID 22345606

11. PC (1-18:1, 2-18:1) diacylglycerol (1-16:0, 2-16:1) acyltransferase, ER membrane (r_2955), EC 2.3.1.158
   diglyceride (1-16:0, 2-16:1) + phosphatidylcholine (1-18:1, 2-18:1) <-> triglyceride (1-16:0, 2-16:1, 3-18:1) + 1-acylglycerophosphocholine (18:1)  (endoplasmic reticulum membrane)
   Genes: LRO1
   Evidence: PMID 22345606

12. PE (1-18:1, 2-18:1) diacylglycerol (1-16:0, 2-16:1) acyltransferase, ER membrane (r_2891), EC 2.3.1.158
   diglyceride (1-16:0, 2-16:1) + phosphatidylethanolamine (1-18:1, 2-18:1) <-> triglyceride (1-16:0, 2-16:1, 3-18:1) + 1-acylglycerophosphoethanolamine (18:1)  (endoplasmic reticulum membrane)
   Genes: LRO1
   Evidence: PMID 22345606

13. diacylglycerol acyltransferase (1-16:0, 2-16:1, 3-18:0), ER membrane (r_2384), EC 2.3.1.20, 2.3.1.22, 2.3.1.26
   stearoyl-CoA + diglyceride (1-16:0, 2-16:1) -> CoA + triglyceride (1-16:0, 2-16:1, 3-18:0)  (endoplasmic reticulum membrane)
   Genes: ARE1 or ARE2 or DGA1
   Evidence: PMID 22345606

14. diacylglycerol acyltransferase (1-16:0, 2-16:1, 3-18:1), ER membrane (r_2392), EC 2.3.1.20, 2.3.1.22, 2.3.1.26
   oleoyl-CoA + diglyceride (1-16:0, 2-16:1) -> CoA + triglyceride (1-16:0, 2-16:1, 3-18:1)  (endoplasmic reticulum membrane)
   Genes: ARE1 or ARE2 or DGA1
   Evidence: PMID 22345606

15. glycerol-3-phosphate acyltransferase (16:1), ER membrane (r_2309), EC 2.3.1.15, 2.3.1.42
   2 H+ + palmitoleoyl-CoA(4-) + glycerol 3-phosphate -> CoA + 1-acyl-sn-glycerol 3-phosphate (16:1)  (endoplasmic reticulum membrane)
   Genes: SCT1 or GPT2
   Evidence: PMID 22345606
   Note: model.S(1281,1001) curated (PR #222)

16. 1-acyl-sn-glycerol-3-phosphate acyltransferase (1-16:1, 2-16:1), ER membrane (r_2334), EC 2.3.1.23, 2.3.1.51
   palmitoleoyl-CoA(4-) + 1-acyl-sn-glycerol 3-phosphate (16:1) -> CoA + phosphatidate (1-16:1, 2-16:1)  (endoplasmic reticulum membrane)
   Genes: ALE1
   Evidence: PMID 22345606

17. PA phosphatase (1-16:1, 2-16:1), ER membrane (r_2346), EC 3.1.3.4
   H2O + phosphatidate (1-16:1, 2-16:1) -> 2 H+ + phosphate + diglyceride (1-16:1, 2-16:1)  (endoplasmic reticulum membrane)
   Genes: PAH1
   Evidence: PMID 22345606
   Note: model.S(1281,1038) curated (PR #222)

18. diacylglycerol acyltransferase (1-16:1, 2-16:1, 3-16:0), ER membrane (r_2370), EC 2.3.1.20, 2.3.1.22, 2.3.1.26
   palmitoyl-CoA + diglyceride (1-16:1, 2-16:1) -> CoA + triglyceride (1-16:1, 2-16:1, 3-16:0)  (endoplasmic reticulum membrane)
   Genes: ARE1 or ARE2 or DGA1
   Evidence: PMID 22345606

19. diacylglycerol acyltransferase (1-16:1, 2-16:1, 3-16:1), ER membrane (r_2378), EC 2.3.1.20, 2.3.1.22, 2.3.1.26
   palmitoleoyl-CoA(4-) + diglyceride (1-16:1, 2-16:1) -> CoA + triglyceride (1-16:1, 2-16:1, 3-16:1)  (endoplasmic reticulum membrane)
   Genes: ARE1 or ARE2 or DGA1
   Evidence: PMID 22345606

20. diacylglycerol acyltransferase (1-16:1, 2-16:1, 3-18:0), ER membrane (r_2386), EC 2.3.1.20, 2.3.1.22, 2.3.1.26
   stearoyl-CoA + diglyceride (1-16:1, 2-16:1) -> CoA + triglyceride (1-16:1, 2-16:1, 3-18:0)  (endoplasmic reticulum membrane)
   Genes: ARE1 or ARE2 or DGA1
   Evidence: PMID 22345606

21. diacylglycerol acyltransferase (1-16:1, 2-16:1, 3-18:1), ER membrane (r_2394), EC 2.3.1.20, 2.3.1.22, 2.3.1.26
   oleoyl-CoA + diglyceride (1-16:1, 2-16:1) -> CoA + triglyceride (1-16:1, 2-16:1, 3-18:1)  (endoplasmic reticulum membrane)
   Genes: ARE1 or ARE2 or DGA1
   Evidence: PMID 22345606

22. glycerol-3-phosphate acyltransferase (18:0), ER membrane (r_2310), EC 2.3.1.15, 2.3.1.42
   2 H+ + stearoyl-CoA + glycerol 3-phosphate -> CoA + 1-acyl-sn-glycerol 3-phosphate (18:0)  (endoplasmic reticulum membrane)
   Genes: GPT2
   Evidence: PMID 22345606
   Note: model.S(1281,1002) curated (PR #222)

23. 1-acyl-sn-glycerol-3-phosphate acyltransferase (1-18:0, 2-16:1), ER membrane (r_2336), EC 2.3.1.23, 2.3.1.51
   palmitoleoyl-CoA(4-) + 1-acyl-sn-glycerol 3-phosphate (18:0) -> CoA + phosphatidate (1-18:0, 2-16:1)  (endoplasmic reticulum membrane)
   Genes: ALE1
   Evidence: PMID 22345606

24. PA phosphatase (1-18:0, 2-16:1), ER membrane (r_2348), EC 3.1.3.4
   H2O + phosphatidate (1-18:0, 2-16:1) -> 2 H+ + phosphate + diglyceride (1-18:0, 2-16:1)  (endoplasmic reticulum membrane)
   Genes: PAH1
   Evidence: PMID 22345606
   Note: model.S(1281,1040) curated (PR #222)

25. diacylglycerol acyltransferase (1-18:0, 2-16:1, 3-16:0), ER membrane (r_2372), EC 2.3.1.20, 2.3.1.22, 2.3.1.26
   palmitoyl-CoA + diglyceride (1-18:0, 2-16:1) -> CoA + triglyceride (1-18:0, 2-16:1, 3-16:0)  (endoplasmic reticulum membrane)
   Genes: ARE1 or ARE2 or DGA1
   Evidence: PMID 22345606

26. diacylglycerol acyltransferase (1-18:0, 2-16:1, 3-16:1), ER membrane (r_2380), EC 2.3.1.20, 2.3.1.22, 2.3.1.26
   palmitoleoyl-CoA(4-) + diglyceride (1-18:0, 2-16:1) -> CoA + triglyceride (1-18:0, 2-16:1, 3-16:1)  (endoplasmic reticulum membrane)
   Genes: ARE1 or ARE2 or DGA1
   Evidence: PMID 22345606

27. diacylglycerol acyltransferase (1-18:0, 2-16:1, 3-18:0), ER membrane (r_2388), EC 2.3.1.20, 2.3.1.22, 2.3.1.26
   stearoyl-CoA + diglyceride (1-18:0, 2-16:1) -> CoA + triglyceride (1-18:0, 2-16:1, 3-18:0)  (endoplasmic reticulum membrane)
   Genes: ARE1 or ARE2 or DGA1
   Evidence: PMID 22345606

28. diacylglycerol acyltransferase (1-18:0, 2-16:1, 3-18:1), ER membrane (r_2396), EC 2.3.1.20, 2.3.1.22, 2.3.1.26
   oleoyl-CoA + diglyceride (1-18:0, 2-16:1) -> CoA + triglyceride (1-18:0, 2-16:1, 3-18:1)  (endoplasmic reticulum membrane)
   Genes: ARE1 or ARE2 or DGA1
   Evidence: PMID 22345606

29. glycerol-3-phosphate acyltransferase (18:1), ER membrane (r_2311), EC 2.3.1.15, 2.3.1.42
   2 H+ + oleoyl-CoA + glycerol 3-phosphate -> CoA + 1-acyl-sn-glycerol 3-phosphate (18:1)  (endoplasmic reticulum membrane)
   Genes: GPT2
   Evidence: PMID 22345606
   Note: model.S(1281,1003) curated (PR #222)

30. dihydroxyacetone phosphate acyltransferase (16:0), ER membrane (r_2312), EC 2.3.1.15, 2.3.1.42
   2 H+ + palmitoyl-CoA + dihydroxyacetone phosphate -> CoA + acylglycerone phosphate (16:0)  (endoplasmic reticulum membrane)
   Genes: SCT1 or GPT2
   Evidence: PMID 22345606
   Note: model.S(1281,1004) curated (PR #222)

31. dihydroxyacetone phosphate acyltransferase (16:1), ER membrane (r_2313), EC 2.3.1.15, 2.3.1.42
   2 H+ + palmitoleoyl-CoA(4-) + dihydroxyacetone phosphate -> CoA + acylglycerone phosphate (16:1)  (endoplasmic reticulum membrane)
   Genes: SCT1 or GPT2
   Evidence: PMID 22345606
   Note: model.S(1281,1005) curated (PR #222)

32. dihydroxyacetone phosphate acyltransferase (18:0), ER membrane (r_2314), EC 2.3.1.15, 2.3.1.42
   2 H+ + stearoyl-CoA + dihydroxyacetone phosphate -> CoA + acylglycerone phosphate (18:0)  (endoplasmic reticulum membrane)
   Genes: GPT2
   Evidence: PMID 22345606
   Note: model.S(1281,1006) curated (PR #222)

33. dihydroxyacetone phosphate acyltransferase (18:1), ER membrane (r_2315), EC 2.3.1.15, 2.3.1.42
   2 H+ + oleoyl-CoA + dihydroxyacetone phosphate -> CoA + acylglycerone phosphate (18:1)  (endoplasmic reticulum membrane)
   Genes: GPT2
   Evidence: PMID 22345606
   Note: model.S(1281,1007) curated (PR #222)

34. glycerol-3-phosphate acyltransferase (16:0), lipid particle (r_2316), EC 2.3.1.15, 2.3.1.42
   glycerol 3-phosphate [lipid particle] + 2 H+ [endoplasmic reticulum membrane] + palmitoyl-CoA [lipid particle] -> CoA [lipid particle] + 1-acyl-sn-glycerol 3-phosphate (16:0) [lipid particle]
   Genes: GPT2
   Evidence: PMID 22345606
   Note: model.S(1281,1008) curated (PR #222)

35. 1-acyl-sn-glycerol-3-phosphate acyltransferase (1-16:0, 2-18:1), lipid particle (r_2340), EC 2.3.1.51, 3.1.1.3
   oleoyl-CoA + 1-acyl-sn-glycerol 3-phosphate (16:0) -> CoA + phosphatidate (1-16:0, 2-18:1)  (lipid particle)
   Genes: SLC1 or TGL4 or TGL5
   Evidence: PMID 22345606

36. glycerol-3-phosphate acyltransferase (16:1), lipid particle (r_2317), EC 2.3.1.15, 2.3.1.42
   glycerol 3-phosphate [lipid particle] + 2 H+ [endoplasmic reticulum membrane] + palmitoleoyl-CoA(4-) [lipid particle] -> CoA [lipid particle] + 1-acyl-sn-glycerol 3-phosphate (16:1) [lipid particle]
   Genes: GPT2
   Evidence: PMID 22345606
   Note: model.S(1281,1009) curated (PR #222)

37. 1-acyl-sn-glycerol-3-phosphate acyltransferase (1-16:1, 2-18:1), lipid particle (r_2341), EC 2.3.1.51, 3.1.1.3
   oleoyl-CoA + 1-acyl-sn-glycerol 3-phosphate (16:1) -> CoA + phosphatidate (1-16:1, 2-18:1)  (lipid particle)
   Genes: SLC1 or TGL4 or TGL5
   Evidence: PMID 22345606

38. glycerol-3-phosphate acyltransferase (18:0), lipid particle (r_2318), EC 2.3.1.15, 2.3.1.42
   glycerol 3-phosphate [lipid particle] + 2 H+ [endoplasmic reticulum membrane] + stearoyl-CoA [lipid particle] -> CoA [lipid particle] + 1-acyl-sn-glycerol 3-phosphate (18:0) [lipid particle]
   Genes: GPT2
   Evidence: PMID 22345606
   Note: model.S(1281,1010) curated (PR #222)

39. 1-acyl-sn-glycerol-3-phosphate acyltransferase (1-18:0, 2-18:1), lipid particle (r_2342), EC 2.3.1.51, 3.1.1.3
   oleoyl-CoA + 1-acyl-sn-glycerol 3-phosphate (18:0) -> CoA + phosphatidate (1-18:0, 2-18:1)  (lipid particle)
   Genes: SLC1 or TGL4 or TGL5
   Evidence: PMID 22345606

40. glycerol-3-phosphate acyltransferase (18:1), lipid particle (r_2319), EC 2.3.1.15, 2.3.1.42
   glycerol 3-phosphate [lipid particle] + 2 H+ [endoplasmic reticulum membrane] + oleoyl-CoA [lipid particle] -> CoA [lipid particle] + 1-acyl-sn-glycerol 3-phosphate (18:1) [lipid particle]
   Genes: GPT2
   Evidence: PMID 22345606
   Note: model.S(1281,1011) curated (PR #222)

41. 1-acyl-sn-glycerol-3-phosphate acyltransferase (1-18:1, 2-18:1), lipid particle (r_2343), EC 2.3.1.51, 3.1.1.3
   oleoyl-CoA + 1-acyl-sn-glycerol 3-phosphate (18:1) -> CoA + phosphatidate (1-18:1, 2-18:1)  (lipid particle)
   Genes: SLC1 or TGL4 or TGL5
   Evidence: PMID 22345606

42. dihydroxyacetone phosphate acyltransferase (16:0), lipid particle (r_2320), EC 2.3.1.15, 2.3.1.42
   dihydroxyacetone phosphate + 2 H+ + palmitoyl-CoA -> CoA + acylglycerone phosphate (16:0)  (lipid particle)
   Genes: GPT2
   Evidence: PMID 22345606
   Note: model.S(605,1012) curated (PR #222)

43. dihydroxyacetone phosphate acyltransferase (16:1), lipid particle (r_2321), EC 2.3.1.15, 2.3.1.42
   dihydroxyacetone phosphate + 2 H+ + palmitoleoyl-CoA(4-) -> CoA + acylglycerone phosphate (16:1)  (lipid particle)
   Genes: GPT2
   Evidence: PMID 22345606
   Note: model.S(605,1013) curated (PR #222)

44. dihydroxyacetone phosphate acyltransferase (18:0), lipid particle (r_2322), EC 2.3.1.15, 2.3.1.42
   dihydroxyacetone phosphate + 2 H+ + stearoyl-CoA -> CoA + acylglycerone phosphate (18:0)  (lipid particle)
   Genes: GPT2
   Evidence: PMID 22345606
   Note: model.S(605,1014) curated (PR #222)

45. dihydroxyacetone phosphate acyltransferase (18:1), lipid particle (r_2323), EC 2.3.1.15, 2.3.1.42
   dihydroxyacetone phosphate + 2 H+ + oleoyl-CoA -> CoA + acylglycerone phosphate (18:1)  (lipid particle)
   Genes: GPT2
   Evidence: PMID 22345606
   Note: model.S(605,1015) curated (PR #222)

46. PA phosphatase (1-16:0, 2-18:1), ER membrane (r_2345), EC 3.1.3.4
   H2O + phosphatidate (1-16:0, 2-18:1) -> 2 H+ + phosphate + diglyceride (1-16:0, 2-18:1)  (endoplasmic reticulum membrane)
   Genes: PAH1
   Evidence: PMID 22345606
   Note: model.S(1281,1037) curated (PR #222)

47. diacylglycerol acyltransferase (1-16:0, 2-18:1, 3-16:0), ER membrane (r_2369), EC 2.3.1.20, 2.3.1.22, 2.3.1.26
   palmitoyl-CoA + diglyceride (1-16:0, 2-18:1) -> CoA + triglyceride (1-16:0, 2-18:1, 3-16:0)  (endoplasmic reticulum membrane)
   Genes: ARE1 or ARE2 or DGA1
   Evidence: PMID 22345606

48. diacylglycerol acyltransferase (1-16:0, 2-18:1, 3-16:1), ER membrane (r_2377), EC 2.3.1.20, 2.3.1.22, 2.3.1.26
   palmitoleoyl-CoA(4-) + diglyceride (1-16:0, 2-18:1) -> CoA + triglyceride (1-16:0, 2-18:1, 3-16:1)  (endoplasmic reticulum membrane)
   Genes: ARE1 or ARE2 or DGA1
   Evidence: PMID 22345606

49. PE (1-16:1, 2-16:1) diacylglycerol (1-16:0, 2-18:1) acyltransferase, ER membrane (r_2917), EC 2.3.1.158
   diglyceride (1-16:0, 2-18:1) + phosphatidylethanolamine (1-16:1, 2-16:1) <-> triglyceride (1-16:0, 2-18:1, 3-16:1) + 1-acylglycerophosphoethanolamine (16:1)  (endoplasmic reticulum membrane)
   Genes: LRO1
   Evidence: PMID 22345606

50. PC (1-16:1, 2-16:1) diacylglycerol (1-16:0, 2-18:1) acyltransferase, ER membrane (r_2981), EC 2.3.1.158
   diglyceride (1-16:0, 2-18:1) + phosphatidylcholine (1-16:1, 2-16:1) <-> triglyceride (1-16:0, 2-18:1, 3-16:1) + 1-acylglycerophosphocholine (16:1)  (endoplasmic reticulum membrane)
   Genes: LRO1
   Evidence: PMID 22345606

51. diacylglycerol acyltransferase (1-16:0, 2-18:1, 3-18:0), ER membrane (r_2385), EC 2.3.1.20, 2.3.1.22, 2.3.1.26
   stearoyl-CoA + diglyceride (1-16:0, 2-18:1) -> CoA + triglyceride (1-16:0, 2-18:1, 3-18:0)  (endoplasmic reticulum membrane)
   Genes: ARE1 or ARE2 or DGA1
   Evidence: PMID 22345606

52. diacylglycerol acyltransferase (1-16:0, 2-18:1, 3-18:1), ER membrane (r_2393), EC 2.3.1.20, 2.3.1.22, 2.3.1.26
   oleoyl-CoA + diglyceride (1-16:0, 2-18:1) -> CoA + triglyceride (1-16:0, 2-18:1, 3-18:1)  (endoplasmic reticulum membrane)
   Genes: ARE1 or ARE2 or DGA1
   Evidence: PMID 22345606

53. PA phosphatase (1-16:1, 2-18:1), ER membrane (r_2347), EC 3.1.3.4
   H2O + phosphatidate (1-16:1, 2-18:1) -> 2 H+ + phosphate + diglyceride (1-16:1, 2-18:1)  (endoplasmic reticulum membrane)
   Genes: PAH1
   Evidence: PMID 22345606
   Note: model.S(1281,1039) curated (PR #222)

54. diacylglycerol acyltransferase (1-16:1, 2-18:1, 3-16:0), ER membrane (r_2371), EC 2.3.1.20, 2.3.1.22, 2.3.1.26
   palmitoyl-CoA + diglyceride (1-16:1, 2-18:1) -> CoA + triglyceride (1-16:1, 2-18:1, 3-16:0)  (endoplasmic reticulum membrane)
   Genes: ARE1 or ARE2 or DGA1
   Evidence: PMID 22345606

55. diacylglycerol acyltransferase (1-16:1, 2-18:1, 3-16:1), ER membrane (r_2379), EC 2.3.1.20, 2.3.1.22, 2.3.1.26
   palmitoleoyl-CoA(4-) + diglyceride (1-16:1, 2-18:1) -> CoA + triglyceride (1-16:1, 2-18:1, 3-16:1)  (endoplasmic reticulum membrane)
   Genes: ARE1 or ARE2 or DGA1
   Evidence: PMID 22345606

56. diacylglycerol acyltransferase (1-16:1, 2-18:1, 3-18:0), ER membrane (r_2387), EC 2.3.1.20, 2.3.1.22, 2.3.1.26
   stearoyl-CoA + diglyceride (1-16:1, 2-18:1) -> CoA + triglyceride (1-16:1, 2-18:1, 3-18:0)  (endoplasmic reticulum membrane)
   Genes: ARE1 or ARE2 or DGA1
   Evidence: PMID 22345606

57. diacylglycerol acyltransferase (1-16:1, 2-18:1, 3-18:1), ER membrane (r_2395), EC 2.3.1.20, 2.3.1.22, 2.3.1.26
   oleoyl-CoA + diglyceride (1-16:1, 2-18:1) -> CoA + triglyceride (1-16:1, 2-18:1, 3-18:1)  (endoplasmic reticulum membrane)
   Genes: ARE1 or ARE2 or DGA1
   Evidence: PMID 22345606

58. PA phosphatase (1-18:0, 2-18:1), ER membrane (r_2349), EC 3.1.3.4
   H2O + phosphatidate (1-18:0, 2-18:1) -> 2 H+ + phosphate + diglyceride (1-18:0, 2-18:1)  (endoplasmic reticulum membrane)
   Genes: PAH1
   Evidence: PMID 22345606
   Note: model.S(1281,1041) curated (PR #222)

59. diacylglycerol acyltransferase (1-18:0, 2-18:1, 3-16:0), ER membrane (r_2373), EC 2.3.1.20, 2.3.1.22, 2.3.1.26
   palmitoyl-CoA + diglyceride (1-18:0, 2-18:1) -> CoA + triglyceride (1-18:0, 2-18:1, 3-16:0)  (endoplasmic reticulum membrane)
   Genes: ARE1 or ARE2 or DGA1
   Evidence: PMID 22345606

60. diacylglycerol acyltransferase (1-18:0, 2-18:1, 3-16:1), ER membrane (r_2381), EC 2.3.1.20, 2.3.1.22, 2.3.1.26
   palmitoleoyl-CoA(4-) + diglyceride (1-18:0, 2-18:1) -> CoA + triglyceride (1-18:0, 2-18:1, 3-16:1)  (endoplasmic reticulum membrane)
   Genes: ARE1 or ARE2 or DGA1
   Evidence: PMID 22345606

61. diacylglycerol acyltransferase (1-18:0, 2-18:1, 3-18:0), ER membrane (r_2389), EC 2.3.1.20, 2.3.1.22, 2.3.1.26
   stearoyl-CoA + diglyceride (1-18:0, 2-18:1) -> CoA + triglyceride (1-18:0, 2-18:1, 3-18:0)  (endoplasmic reticulum membrane)
   Genes: ARE1 or ARE2 or DGA1
   Evidence: PMID 22345606

62. diacylglycerol acyltransferase (1-18:0, 2-18:1, 3-18:1), ER membrane (r_2397), EC 2.3.1.20, 2.3.1.22, 2.3.1.26
   oleoyl-CoA + diglyceride (1-18:0, 2-18:1) -> CoA + triglyceride (1-18:0, 2-18:1, 3-18:1)  (endoplasmic reticulum membrane)
   Genes: ARE1 or ARE2 or DGA1
   Evidence: PMID 22345606

63. PA phosphatase (1-18:1, 2-16:1), ER membrane (r_2350), EC 3.1.3.4
   H2O + phosphatidate (1-18:1, 2-16:1) -> 2 H+ + phosphate + diglyceride (1-18:1, 2-16:1)  (endoplasmic reticulum membrane)
   Genes: PAH1
   Evidence: PMID 22345606
   Note: model.S(1281,1042) curated (PR #222)

64. diacylglycerol acyltransferase (1-18:1, 2-16:1, 3-16:0), ER membrane (r_2374), EC 2.3.1.20, 2.3.1.22, 2.3.1.26
   palmitoyl-CoA + diglyceride (1-18:1, 2-16:1) -> CoA + triglyceride (1-18:1, 2-16:1, 3-16:0)  (endoplasmic reticulum membrane)
   Genes: ARE1 or ARE2 or DGA1
   Evidence: PMID 22345606

65. diacylglycerol acyltransferase (1-18:1, 2-16:1, 3-16:1), ER membrane (r_2382), EC 2.3.1.20, 2.3.1.22, 2.3.1.26
   palmitoleoyl-CoA(4-) + diglyceride (1-18:1, 2-16:1) -> CoA + triglyceride (1-18:1, 2-16:1, 3-16:1)  (endoplasmic reticulum membrane)
   Genes: ARE1 or ARE2 or DGA1
   Evidence: PMID 22345606

66. diacylglycerol acyltransferase (1-18:1, 2-16:1, 3-18:0), ER membrane (r_2390), EC 2.3.1.20, 2.3.1.22, 2.3.1.26
   stearoyl-CoA + diglyceride (1-18:1, 2-16:1) -> CoA + triglyceride (1-18:1, 2-16:1, 3-18:0)  (endoplasmic reticulum membrane)
   Genes: ARE1 or ARE2 or DGA1
   Evidence: PMID 22345606

67. diacylglycerol acyltransferase (1-18:1, 2-16:1, 3-18:1), ER membrane (r_2398), EC 2.3.1.20, 2.3.1.22, 2.3.1.26
   oleoyl-CoA + diglyceride (1-18:1, 2-16:1) -> CoA + triglyceride (1-18:1, 2-16:1, 3-18:1)  (endoplasmic reticulum membrane)
   Genes: ARE1 or ARE2 or DGA1
   Evidence: PMID 22345606

68. PA phosphatase (1-18:1, 2-18:1), ER membrane (r_2351), EC 3.1.3.4
   H2O + phosphatidate (1-18:1, 2-18:1) -> 2 H+ + phosphate + diglyceride (1-18:1, 2-18:1)  (endoplasmic reticulum membrane)
   Genes: PAH1
   Evidence: PMID 22345606
   Note: model.S(1281,1043) curated (PR #222)

69. diacylglycerol acyltransferase (1-18:1, 2-18:1, 3-16:0), ER membrane (r_2375), EC 2.3.1.20, 2.3.1.22, 2.3.1.26
   palmitoyl-CoA + diglyceride (1-18:1, 2-18:1) -> CoA + triglyceride (1-18:1, 2-18:1, 3-16:0)  (endoplasmic reticulum membrane)
   Genes: ARE1 or ARE2 or DGA1
   Evidence: PMID 22345606

70. diacylglycerol acyltransferase (1-18:1, 2-18:1, 3-16:1), ER membrane (r_2383), EC 2.3.1.20, 2.3.1.22, 2.3.1.26
   palmitoleoyl-CoA(4-) + diglyceride (1-18:1, 2-18:1) -> CoA + triglyceride (1-18:1, 2-18:1, 3-16:1)  (endoplasmic reticulum membrane)
   Genes: ARE1 or ARE2 or DGA1
   Evidence: PMID 22345606

71. diacylglycerol acyltransferase (1-18:1, 2-18:1, 3-18:0), ER membrane (r_2391), EC 2.3.1.20, 2.3.1.22, 2.3.1.26
   stearoyl-CoA + diglyceride (1-18:1, 2-18:1) -> CoA + triglyceride (1-18:1, 2-18:1, 3-18:0)  (endoplasmic reticulum membrane)
   Genes: ARE1 or ARE2 or DGA1
   Evidence: PMID 22345606

72. diacylglycerol acyltransferase (1-18:1, 2-18:1, 3-18:1), ER membrane (r_2399), EC 2.3.1.20, 2.3.1.22, 2.3.1.26
   oleoyl-CoA + diglyceride (1-18:1, 2-18:1) -> CoA + triglyceride (1-18:1, 2-18:1, 3-18:1)  (endoplasmic reticulum membrane)
   Genes: ARE1 or ARE2 or DGA1
   Evidence: PMID 22345606

73. lysoPA phosphatase (16:0), cytoplasm (r_3240)
   H2O + 1-acyl-sn-glycerol 3-phosphate (16:0) -> 2 H+ + phosphate + 1-monoglyceride (16:0)  (cytoplasm)
   Genes: PHM8
   Evidence: PMID 22345606
   Note: model.S(601,1914) curated (PR #222)

74. lysoPA phosphatase (16:1), cytoplasm (r_3241)
   H2O + 1-acyl-sn-glycerol 3-phosphate (16:1) -> 2 H+ + phosphate + 1-monoglyceride (16:1)  (cytoplasm)
   Genes: PHM8
   Evidence: PMID 22345606
   Note: model.S(601,1915) curated (PR #222)

75. lysoPA phosphatase (18:0), cytoplasm (r_3242)
   H2O + 1-acyl-sn-glycerol 3-phosphate (18:0) -> 2 H+ + phosphate + 1-monoglyceride (18:0)  (cytoplasm)
   Genes: PHM8
   Evidence: PMID 22345606
   Note: model.S(601,1916) curated (PR #222)

76. lysoPA phosphatase (18:1), cytoplasm (r_3243)
   H2O + 1-acyl-sn-glycerol 3-phosphate (18:1) -> 2 H+ + phosphate + 1-monoglyceride (18:1)  (cytoplasm)
   Genes: PHM8
   Evidence: PMID 22345606
   Note: model.S(601,1917) curated (PR #222)

77. lysoPA phosphatase (16:0), vacuolar membrane (r_3244), EC 3.1.3.4, 3.1.3.81
   H2O + 1-acyl-sn-glycerol 3-phosphate (16:0) -> phosphate + 2 H+ + 1-monoglyceride (16:0)  (vacuolar membrane)
   Genes: DPP1
   Evidence: PMID 22345606
   Note: model.S(1658,1918) curated (PR #222)

78. lysoPA phosphatase (16:1), vacuolar membrane (r_3245), EC 3.1.3.4, 3.1.3.81
   H2O + 1-acyl-sn-glycerol 3-phosphate (16:1) -> phosphate + 2 H+ + 1-monoglyceride (16:1)  (vacuolar membrane)
   Genes: DPP1
   Evidence: PMID 22345606
   Note: model.S(1658,1919) curated (PR #222)

79. lysoPA phosphatase (18:0), vacuolar membrane (r_3246), EC 3.1.3.4, 3.1.3.81
   H2O + 1-acyl-sn-glycerol 3-phosphate (18:0) -> phosphate + 2 H+ + 1-monoglyceride (18:0)  (vacuolar membrane)
   Genes: DPP1
   Evidence: PMID 22345606
   Note: model.S(1658,1920) curated (PR #222)

80. lysoPA phosphatase (18:1), vacuolar membrane (r_3247), EC 3.1.3.4, 3.1.3.81
   H2O + 1-acyl-sn-glycerol 3-phosphate (18:1) -> phosphate + 2 H+ + 1-monoglyceride (18:1)  (vacuolar membrane)
   Genes: DPP1
   Evidence: PMID 22345606
   Note: model.S(1658,1921) curated (PR #222)

81. lysoPA phosphatase (16:0), Golgi membrane (r_3248), EC 3.1.3.-, 3.1.3.4
   H2O + 1-acyl-sn-glycerol 3-phosphate (16:0) -> phosphate + 2 H+ + 1-monoglyceride (16:0)  (Golgi membrane)
   Genes: LPP1
   Evidence: PMID 22345606
   Note: model.S(1640,1922) curated (PR #222)

82. lysoPA phosphatase (16:1), Golgi membrane (r_3249), EC 3.1.3.-, 3.1.3.4
   H2O + 1-acyl-sn-glycerol 3-phosphate (16:1) -> phosphate + 2 H+ + 1-monoglyceride (16:1)  (Golgi membrane)
   Genes: LPP1
   Evidence: PMID 22345606
   Note: model.S(1640,1923) curated (PR #222)

83. lysoPA phosphatase (18:0), Golgi membrane (r_3250), EC 3.1.3.-, 3.1.3.4
   H2O + 1-acyl-sn-glycerol 3-phosphate (18:0) -> phosphate + 2 H+ + 1-monoglyceride (18:0)  (Golgi membrane)
   Genes: LPP1
   Evidence: PMID 22345606
   Note: model.S(1640,1924) curated (PR #222)

84. lysoPA phosphatase (18:1), Golgi membrane (r_3251), EC 3.1.3.-, 3.1.3.4
   H2O + 1-acyl-sn-glycerol 3-phosphate (18:1) -> phosphate + 2 H+ + 1-monoglyceride (18:1)  (Golgi membrane)
   Genes: LPP1
   Evidence: PMID 22345606
   Note: model.S(1640,1925) curated (PR #222)

85. MAG lipase (1-16:0), lipid particle (r_3308), EC 3.1.1.23
   H2O + 1-monoglyceride (16:0) -> H+ + palmitate + glycerol  (lipid particle)
   Genes: YJU3
   Evidence: PMID 22345606

86. MAG lipase (1-16:1), lipid particle (r_3309), EC 3.1.1.23
   H2O + 1-monoglyceride (16:1) -> H+ + palmitoleate + glycerol  (lipid particle)
   Genes: YJU3
   Evidence: PMID 22345606

87. MAG lipase (1-18:0), lipid particle (r_3310), EC 3.1.1.23
   H2O + 1-monoglyceride (18:0) -> H+ + stearate + glycerol  (lipid particle)
   Genes: YJU3
   Evidence: PMID 22345606

88. MAG lipase (1-18:1), lipid particle (r_3311), EC 3.1.1.23
   H2O + 1-monoglyceride (18:1) -> H+ + oleate + glycerol  (lipid particle)
   Genes: YJU3
   Evidence: PMID 22345606

89. PC phospholipase A2 (1-16:0, 2-16:1), lipid particle (r_3316), EC 3.1.1.3
   H2O + phosphatidylcholine (1-16:0, 2-16:1) -> H+ + palmitoleate + 1-acylglycerophosphocholine (16:0)  (lipid particle)
   Genes: TGL4
   Evidence: PMID 22345606

90. PC phospholipase A2 (1-16:1, 2-16:1), lipid particle (r_3317), EC 3.1.1.3
   H2O + phosphatidylcholine (1-16:1, 2-16:1) -> H+ + palmitoleate + 1-acylglycerophosphocholine (16:1)  (lipid particle)
   Genes: TGL4
   Evidence: PMID 22345606

91. PC phospholipase A2 (1-18:0, 2-16:1), lipid particle (r_3318), EC 3.1.1.3
   H2O + phosphatidylcholine (1-18:0, 2-16:1) -> H+ + palmitoleate + 1-acylglycerophosphocholine (18:0)  (lipid particle)
   Genes: TGL4
   Evidence: PMID 22345606

92. PC phospholipase A2 (1-18:1, 2-16:1), lipid particle (r_3319), EC 3.1.1.3
   H2O + phosphatidylcholine (1-18:1, 2-16:1) -> H+ + palmitoleate + 1-acylglycerophosphocholine (18:1)  (lipid particle)
   Genes: TGL4
   Evidence: PMID 22345606

93. PC phospholipase A2 (1-16:0, 2-18:1), lipid particle (r_3320), EC 3.1.1.3
   H2O + phosphatidylcholine (1-16:0, 2-18:1) -> H+ + oleate + 1-acylglycerophosphocholine (16:0)  (lipid particle)
   Genes: TGL4
   Evidence: PMID 22345606

94. PC phospholipase A2 (1-16:1, 2-18:1), lipid particle (r_3321), EC 3.1.1.3
   H2O + phosphatidylcholine (1-16:1, 2-18:1) -> H+ + oleate + 1-acylglycerophosphocholine (16:1)  (lipid particle)
   Genes: TGL4
   Evidence: PMID 22345606

95. PC phospholipase A2 (1-18:0, 2-18:1), lipid particle (r_3322), EC 3.1.1.3
   H2O + phosphatidylcholine (1-18:0, 2-18:1) -> H+ + oleate + 1-acylglycerophosphocholine (18:0)  (lipid particle)
   Genes: TGL4
   Evidence: PMID 22345606

96. PC phospholipase A2 (1-18:1, 2-18:1), lipid particle (r_3323), EC 3.1.1.3
   H2O + phosphatidylcholine (1-18:1, 2-18:1) -> H+ + oleate + 1-acylglycerophosphocholine (18:1)  (lipid particle)
   Genes: TGL4
   Evidence: PMID 22345606

97. PE phospholipase A2 (1-16:0, 2-16:1), lipid particle (r_3324), EC 3.1.1.3
   H2O + phosphatidylethanolamine (1-16:0, 2-16:1) -> H+ + palmitoleate + 1-acylglycerophosphoethanolamine (16:0)  (lipid particle)
   Genes: TGL4
   Evidence: PMID 22345606

98. PE phospholipase A2 (1-16:1, 2-16:1), lipid particle (r_3325), EC 3.1.1.3
   H2O + phosphatidylethanolamine (1-16:1, 2-16:1) -> H+ + palmitoleate + 1-acylglycerophosphoethanolamine (16:1)  (lipid particle)
   Genes: TGL4
   Evidence: PMID 22345606

99. PE phospholipase A2 (1-18:0, 2-16:1), lipid particle (r_3326), EC 3.1.1.3
   H2O + phosphatidylethanolamine (1-18:0, 2-16:1) -> H+ + palmitoleate + 1-acylglycerophosphoethanolamine (18:0)  (lipid particle)
   Genes: TGL4
   Evidence: PMID 22345606

100. PE phospholipase A2 (1-18:1, 2-16:1), lipid particle (r_3327), EC 3.1.1.3
   H2O + phosphatidylethanolamine (1-18:1, 2-16:1) -> H+ + palmitoleate + 1-acylglycerophosphoethanolamine (18:1)  (lipid particle)
   Genes: TGL4
   Evidence: PMID 22345606

101. PE phospholipase A2 (1-16:0, 2-18:1), lipid particle (r_3328), EC 3.1.1.3
   H2O + phosphatidylethanolamine (1-16:0, 2-18:1) -> H+ + oleate + 1-acylglycerophosphoethanolamine (16:0)  (lipid particle)
   Genes: TGL4
   Evidence: PMID 22345606

102. PE phospholipase A2 (1-16:1, 2-18:1), lipid particle (r_3329), EC 3.1.1.3
   H2O + phosphatidylethanolamine (1-16:1, 2-18:1) -> H+ + oleate + 1-acylglycerophosphoethanolamine (16:1)  (lipid particle)
   Genes: TGL4
   Evidence: PMID 22345606

103. PE phospholipase A2 (1-18:0, 2-18:1), lipid particle (r_3330), EC 3.1.1.3
   H2O + phosphatidylethanolamine (1-18:0, 2-18:1) -> H+ + oleate + 1-acylglycerophosphoethanolamine (18:0)  (lipid particle)
   Genes: TGL4
   Evidence: PMID 22345606

104. PE phospholipase A2 (1-18:1, 2-18:1), lipid particle (r_3331), EC 3.1.1.3
   H2O + phosphatidylethanolamine (1-18:1, 2-18:1) -> H+ + oleate + 1-acylglycerophosphoethanolamine (18:1)  (lipid particle)
   Genes: TGL4
   Evidence: PMID 22345606

105. D-Glyceraldehyde:NAD+ oxidoreductase (r_4291), EC 1.2.1.3
   D-glyceraldehyde + H2O + NAD <-> 2 H+ + NADH + D-Glycerate  (cytoplasm)
   Genes: HFD1
   Note: added after new annotation (PR #142)

106. Glycerol-2-phosphate phosphohydrolase (r_4342), EC 3.1.3.19
   H2O + glycerol 2-phosphate(2-) -> glycerol + phosphate  (cytoplasm)
   Note: added after the Biolog update (PR #149); rhea:13105;glycerol 2-phosphate(2-)_P Source

107. glycerol-1-phosphate phosphohydrolase (r_4435)
   H2O + glycerol 1-phosphate -> glycerol + phosphate  (cytoplasm)
   Genes: GPP1 or GPP2
   Note: added after the Biolog update (PR #149); glycerol 1-phosphate_P Source

108. PA phosphatase (1-16:0, 2-16:1), vacuolar membrane (r_2352), EC 3.1.3.4, 3.1.3.81
   phosphatidate (1-16:0, 2-16:1) + H2O -> phosphate + diglyceride (1-16:0, 2-16:1) + 2 H+  (vacuolar membrane)
   Genes: DPP1
   Evidence: PMID 22345606
   Note: model.S(1658,1044) curated (PR #222)